TRYPTOPHAN METABOLISM in an organism or community that the file does not name
Subsystem of iCHO2101 (LewisLabUCSD/iCHO3K), a genome-scale metabolic model of an organism or community that the file does not name. It holds 67 reactions and 56 genes.

- 2-Oxoglutarate + 3-hydroxy-L-kynurenine -> L-glutamate(1-) + 4-(2-Amino-3-hydroxyphenyl)-2,4-dioxobutanoate in the mitochondrion. 3-Hydroxy-L-kynurenine:2-oxoglutarate aminotransferase (EC 2.6.1.7), encoded by (100762838) or (100771752) or (100771070) or (100769821).
- 4-(2-Amino-3-hydroxyphenyl)-2,4-dioxobutanoate <-> H2O + Xanthurenic acid in the mitochondrion. Spontaneous reaction, spontaneous (no gene).
- proton + NADH(2-) + Acetoacetyl-CoA <-> NAD(1-) + (S)-3-hydroxybutanoyl-CoA(4-) in the peroxisome. 3-hydroxyacyl-CoA dehydrogenase (acetoacetyl-CoA) (peroxisome) (EC 1.1.1.35), encoded by (100754698) or (103161104).
- (S)-3-hydroxybutanoyl-CoA(4-) <-> H2O + Crotonoyl-CoA(4-); (E)-but-2-enoyl-CoA in the peroxisome. 3-hydroxyacyl-CoA dehydratase (3-hydroxybutanoyl-CoA) (perioxisome) (EC 4.2.1.150, 4.2.1.17, 4.2.1.55), encoded by (100754698) or (103161104) or (100768055).
- 2-Oxoglutarate + L-kynurenine -> L-glutamate(1-) + 4-(2-aminophenyl)-2,4-dioxobutanoate in the mitochondrion. L-Kynurenine:2-oxoglutarate aminotransferase, mitochondrial (EC 2.6.1.7), encoded by (100762838) or (100771752) or (100771070) or (100769821).
- 4-(2-aminophenyl)-2,4-dioxobutanoate <-> H2O + kynurenate in the mitochondrion. 4-(2-Aminophenyl)-2,4-dioxobutanoate dehydratase (mitochondrial), spontaneous (no gene).
- proton + L-tryptophan -> CO2 + tryptaminium in the cytosol. L-Tryptophan decarboxy-lyase (EC 4.1.1.28), encoded by 100761742.
- O2 + H2O + tryptaminium -> Ammonium + Hydrogen peroxide + indol-3-ylacetaldehyde in the cytosol. Tryptamine:oxygen oxidoreductase(deaminating)(flavin-containing) (EC 1.4.3.21, 1.4.3.22, 1.4.3.4), encoded by (100771382) or (100760815) or (100762635) or (100759648).
- NAD(1-) + H2O + indol-3-ylacetaldehyde -> 2 proton + NADH(2-) + indole-3-acetate in the cytosol. aldehyde dehydrogenase (indole-3-acetaldehyde, NAD) (EC 1.2.1.3), no gene assigned.
- S-Adenosyl-L-methionine + indole-3-acetate -> S-Adenosyl-L-homocysteine + methyl indole-3-acetate in the cytosol. RE2133 (EC 2.1.1.278), no gene assigned.
- NAD(1-) + H2O + (5-hydroxyindol-3-yl)acetaldehyde <-> 2 proton + NADH(2-) + (5-hydroxyindol-3-yl)acetate in the cytosol. 5-Hydroxyindoleacetaldehyde:NAD+ oxidoreductase Tryptophan metabolism EC:1.2.1.3, encoded by (100756509) or (100757658) or (100765516).
- NAD(1-) + 5-hydroxytryptophol <-> proton + NADH(2-) + (5-hydroxyindol-3-yl)acetaldehyde in the cytosol. RE1711 (EC 1.1.1.1), encoded by (100767633) or (100773005 or 100756617).
- O2 + H2O + (5-hydroxyindol-3-yl)acetaldehyde -> Hydrogen peroxide + proton + (5-hydroxyindol-3-yl)acetate in the cytosol. 5-Hydroxyindoleacetaldehyde:oxygen oxidoreductase (EC 1.2.3.1), encoded by (100759157) or (100760212) or (100765484) or (100765774) or (100760504).
- NADP(-3) + 5-hydroxytryptophol <-> proton + NADPH(-4) + (5-hydroxyindol-3-yl)acetaldehyde in the cytosol. RE1711, no gene assigned.
- O2 + proton + NADPH(-4) + L-kynurenine -> NADP(-3) + H2O + 3-hydroxy-L-kynurenine in the cytosol. kynurenine 3-monooxygenase (EC 1.14.13.9), encoded by 100772925.
- 2-Oxoglutarate + 3-hydroxy-L-kynurenine -> L-glutamate(1-) + 4-(2-Amino-3-hydroxyphenyl)-2,4-dioxobutanoate in the cytosol. 3-Hydroxy-L-kynurenine:2-oxoglutarate aminotransferase (EC 2.6.1.7), encoded by 100769821.
- 4-(2-Amino-3-hydroxyphenyl)-2,4-dioxobutanoate <-> H2O + Xanthurenic acid in the cytosol. Spontaneous reaction, spontaneous (no gene).
- Xanthurenic acid <-> proton + Oxoxanthurenate; 8-Hydroxy-4-oxo-3,4-dihydro-2-quinolinecarboxylate in the cytosol. RE2594, no gene assigned.
- 2-Oxoglutarate + 3-hydroxykynurenine-O-beta-D-glucoside <-> H2O + L-glutamate(1-) + xanthurenate-8-O-beta-D-glucoside in the cytosol. RE2596, no gene assigned.
- proton + 3-hydroxy-L-kynurenine -> CO2 + 3-Hydroxykynurenamine in the cytosol. 3-Hydroxykynurenamine decarboxy-lyase (EC 4.1.1.-), encoded by 100761742.
- O2 + 3-Hydroxykynurenamine -> Ammonium + Hydrogen peroxide + quinoline-4,8-diol in the cytosol. 3-Hydroxykynurenamine:oxygen oxidoreductase(deaminating)(flavin-containing) (EC 1.4.3.4), encoded by (100760815) or (100759648).
- H2O + 3-hydroxy-L-kynurenine -> L-alanine + 3-hydroxyanthranilic acid in the cytosol. 3-Hydroxy-L-kynurenine hydrolase (EC 3.7.1.3), encoded by 100771448.
- O2 + 3-hydroxyanthranilic acid -> proton + cis,cis-2-amino-3-(3-oxoprop-1-enyl)but-2-enedioate in the cytosol. 3-hydroxyanthranilate 3,4-dioxygenase (EC 1.13.11.6), encoded by 100759566.
- proton + cis,cis-2-amino-3-(3-oxoprop-1-enyl)but-2-enedioate -> CO2 + 2-aminomuconic 6-semialdehyde in the cytosol. picolinic acid decarboxylase (EC 4.1.1.45), encoded by 100771266.
- NAD(1-) + H2O + 2-aminomuconic 6-semialdehyde <-> 2 proton + NADH(2-) + 2-aminomuconate(2-); (2Z,4E)-2-aminohexa-2,4-dienedioate in the cytosol. 2-Aminomuconate semialdehyde:NAD+ 6-oxidoreductase Tryptophan metabolism EC:1.2.1.32, no gene assigned.
- proton + NADPH(-4) + H2O + 2-aminomuconate(2-); (2Z,4E)-2-aminohexa-2,4-dienedioate -> Ammonium + NADP(-3) + 2-oxoadipate(2-) in the cytosol. 2-aminomuconate reductase (EC 1.5.1.-), no gene assigned.
- 2-Oxoglutarate [mitochondrion] + 2-oxoadipate(2-) [cytosol] <-> 2-Oxoglutarate [cytosol] + 2-oxoadipate(2-) [mitochondrion]. 2-oxoadipate shuttle (cytosol/mitochondria), encoded by 100756680.
- 2-Oxoglutarate + L-kynurenine -> L-glutamate(1-) + 4-(2-aminophenyl)-2,4-dioxobutanoate in the cytosol. L-Kynurenine:2-oxoglutarate aminotransferase (EC 2.6.1.7), encoded by 100769821.
- 4-(2-aminophenyl)-2,4-dioxobutanoate <-> H2O + kynurenate in the cytosol. 4-(2-Aminophenyl)-2,4-dioxobutanoate dehydratase, spontaneous (no gene).
- proton + NADH(2-) + 3-hydroxykynurenine-O-beta-D-glucoside <-> Ammonium + NAD(1-) + 4-(2-amino-3-hydroxyphenyl)-4-oxobutanoic acid O-glucoside in the cytosol. RE2442, no gene assigned.
- 2-aminomuconic 6-semialdehyde <-> proton + H2O + Picolinic acid; pyridine-2-carboxylic acid in the cytosol. RE0549, no gene assigned.
- cis,cis-2-amino-3-(3-oxoprop-1-enyl)but-2-enedioate -> proton + H2O + quinolinate(2-) in the cytosol. Quinolinate Synthase (Eukaryotic), no gene assigned.
- O2 + proton + NADPH(-4) + melatonin -> NADP(-3) + H2O + 6-Hydroxymelatonin in the cytosol. Melatonin:NADP oxidoreductase, encoded by (100753681 or 100751269 or 100759241 or 100755851 or 100754177) and 100689241.
- H2O + melatonin <-> 2 proton + 6-Hydroxymelatonin in the cytosol. RE2426, no gene assigned.
- formaldehyde + tryptaminium <-> H2O + 1,2,3,4-tetrahydro-beta-carboline in the cytosol. RE2128, no gene assigned.
- O2 + melatonin -> Formyl-N-acetyl-5-methoxykynurenamine in the cytosol. Melatonin:oxygen 2,3-dioxygenase (indole-decyclizing) (EC 1.13.11.52), encoded by (100754111) or (100754402).
- 4 proton + 4 superoxide + 3 melatonin <-> 2 H2O + 3 Formyl-N-acetyl-5-methoxykynurenamine in the cytosol. RE2439, no gene assigned.
- Hydrogen peroxide + 2 Formyl-N-acetyl-5-methoxykynurenamine <-> proton + CO2 + Formate + 2 N-acetyl-5-methoxykynuramine in the cytosol. RE2440, no gene assigned.
- H2O + N-formylanthranilate <-> proton + Formate + anthranilate in the cytosol. N-Formylanthranilate amidohydrolase Tryptophan metabolism EC:3.5.1.9, no gene assigned.
- H2O + 5-hydroxy-N-formylkynurenine <-> Formate + 5-hydroxykynurenine in the cytosol. GapFill-R04911, encoded by 100773211.
- proton + 5-hydroxykynurenine -> CO2 + 5-Hydroxykynurenamine in the cytosol. 5-Hydroxykynurenamine decarboxy-lyase (EC 4.1.1.28), encoded by 100761742.
- O2 + 5-Hydroxykynurenamine -> Ammonium + Hydrogen peroxide + 4,6-Dihydroxyquinoline in the cytosol. 5-Hydroxykynurenamine:oxygen oxidoreductase(deaminating)(flavin-containing) (EC 1.4.3.4), encoded by (100760815) or (100759648).
- Reduced glutathione + 3-hydroxykynurenine-O-beta-D-glucoside <-> H2O + glutathionyl-3-hydroxykynurenine glucoside in the mitochondrion. RE2443, no gene assigned.
- O2 + L-tryptophan -> N-formyl-L-kynurenine in the cytosol. L-Tryptophan:oxygen 2,3-oxidoreductase (decyclizing) (EC 1.13.11.11, 1.13.11.52), encoded by (100754111) or (100754402) or (100768126).
- H2O + N-formyl-L-kynurenine -> proton + Formate + L-kynurenine in the cytosol. N-Formyl-L-kynurenine amidohydrolase (EC 3.5.1.9), encoded by 100773211.
- H2O + L-kynurenine -> proton + L-alanine + anthranilate in the cytosol. kynureninase (EC 3.7.1.3), encoded by 100771448.
- H2O + N-formyl-L-kynurenine -> proton + L-alanine + N-formylanthranilate in the cytosol. L-Formylkynurenine hydrolase (EC 3.7.1.3), encoded by 100771448.
- O2 + H2O + L-tryptophan -> Ammonium + Hydrogen peroxide + Indolepyruvate in the cytosol. L-Tryptophan oxidase (EC 1.4.3.2), encoded by (100753207) or (100773063).
- 2 Acetyl-CoA <-> Coenzyme A + Acetoacetyl-CoA in the cytosol. acetyl-CoA C-acetyltransferase (EC 2.3.1.9), encoded by 100760000.
- 2 Acetyl-CoA <-> Coenzyme A + Acetoacetyl-CoA in the mitochondrion. acetyl-CoA C-acetyltransferase, mitochondrial, encoded by (100757947 and 100758239) or (100770936).
- proton + NADH(2-) + Acetoacetyl-CoA <-> NAD(1-) + (S)-3-hydroxybutanoyl-CoA(4-) in the mitochondrion. 3-hydroxyacyl-CoA dehydrogenase (acetoacetyl-CoA) (mitochondria) (EC 1.1.1.35), encoded by (100757689) or (100761491) or (100757947 and 100758239).
- (S)-3-hydroxybutanoyl-CoA(4-) <-> H2O + Crotonoyl-CoA(4-); (E)-but-2-enoyl-CoA in the mitochondrion. 3-hydroxyacyl-CoA dehydratase (3-hydroxybutanoyl-CoA) (mitochondria) (EC 4.2.1.150, 4.2.1.17, 4.2.1.55), encoded by (100774025) or (100757947 and 100758239) or (100754654).
- H2O + NAD(1-) + (5-hydroxyindol-3-yl)acetaldehyde -> 2 proton + NADH(2-) + (5-hydroxyindol-3-yl)acetate in the mitochondrion. 5-Hydroxyindoleacetaldehyde:NAD+ oxidoreductase (mito) (EC 1.2.1.3), encoded by (100765516) or (100764994) or (100772225) or (100756509) or (100757658) or (100758951).
- H2O + NAD(1-) + indol-3-ylacetaldehyde -> 2 proton + NADH(2-) + indole-3-acetate in the mitochondrion. aldehyde dehydrogenase (indole-3-acetaldehyde, NAD), mitochondrial (EC 1.2.1.3), encoded by (100765516) or (100772225).
- proton + Flavin adenine dinucleotide oxidized + Glutaryl-CoA(5-); pentanedioyl-CoA -> CO2 + Flavin adenine dinucleotide reduced + Crotonoyl-CoA(4-); (E)-but-2-enoyl-CoA in the mitochondrion. glutaryl-CoA dehydrogenase (mitochondria) (EC 1.3.8.6, 1.3.99.7), encoded by 100757019.
- O2 + L-tryptophan + 5,6,7,8-tetrahydrobiopterin -> 5-hydroxy-L-tryptophan + 4a-hydroxytetrahydrobiopterin in the cytosol. L-Tryptophan,tetrahydrobiopterin:oxygen oxidoreductase (5-hydroxylating), encoded by (100767923) or (100763947).
- O2 + 5-hydroxy-L-tryptophan -> 5-hydroxy-N-formylkynurenine in the cytosol. 5-Hydroxy-L-tryptophan:oxygen 2,3-dioxygenase (indole-decyclizing) (EC 1.13.11.52), encoded by (100754111) or (100754402).
- proton + 5-hydroxy-L-tryptophan -> CO2 + serotonin(1+) in the cytosol. 5-Hydroxy-L-tryptophan decarboxy-lyase (EC 4.1.1.28), encoded by 100761742.
- O2 + H2O + serotonin(1+) -> Ammonium + Hydrogen peroxide + (5-hydroxyindol-3-yl)acetaldehyde in the cytosol. 5-Hydroxytryptamine:oxygen oxidoreductase(deaminating)(flavin-containing) (EC 1.4.3.21, 1.4.3.22, 1.4.3.4), encoded by (100760815) or (100759648).
- O2 + serotonin(1+) -> Formyl-5-hydroxykynurenamine in the cytosol. 5-Hydroxytryptamine:oxygen 2,3-dioxygenase (indole-decyclizing) (EC 1.13.11.52), encoded by (100754111) or (100754402).
- Acetyl-CoA + serotonin(1+) -> proton + Coenzyme A + N-acetylserotonin in the cytosol. Acetyl-CoA:aralkylamine N-acetyltransferase (EC 2.3.1.87), encoded by 100755392.
- serotonin(1+) + S-Adenosyl-L-methionine -> proton + S-Adenosyl-L-homocysteine + N-Methylserotonin in the cytosol. S-Adenosyl-L-methionine:amine N-methyltransferase (srtn) (EC 2.1.1.49), encoded by 100773805.
- serotonin(1+) + formaldehyde <-> H2O + 6-hydroxy-1,2,3,4-tetrahydro-beta-carboline in the cytosol. RE2129, no gene assigned.
- Reduced glutathione + 3-hydroxykynurenine-O-beta-D-glucoside <-> H2O + glutathionyl-3-hydroxykynurenine glucoside in the cytosol. RE2443, no gene assigned.
- D-Mannose + L-tryptophan <-> H2O + 1-(1,2,3,4,5-pentahydroxypent-1-yl)-1,2,3,4-tetrahydro-beta-carboline-3-carboxylate in the cytosol. RE2476, no gene assigned.
- S-Adenosyl-L-methionine + beta-carboline -> proton + S-Adenosyl-L-homocysteine + Harman in the cytosol. RE2477, no gene assigned.
- S-Adenosyl-L-methionine + 5-hydroxytryptophol -> proton + S-Adenosyl-L-homocysteine + 5-methoxytryptophol in the cytosol. RE2562, no gene assigned.

Genes: 100769821, 100762838, 100771752, 100771070, 100761742, 100760815, 100759648, 100759157, 100760212, 100765484, 100765774, 100760504, 100756509, 100757658, 100765516, 100764994, 100772225, 100758951, 100754111, 100754402, 100774025, 100757947, 100758239, 100754654, 100754698, 103161104, 100768055, 100773211, 100757689, 100761491, 100772925, 100771448, 100753681, 100751269, 100759241, 100755851, 100754177, 100689241, 100767633, 100773005, 100756617, 100755392, 100773805, 100768126, 100753207, 100773063, 100771382, 100762635, 100756680, 100759566, 100760000, 100770936, 100757019, 100771266, 100767923, 100763947